# Cardiolipin Biosynthesis CL(14:0/i-17:0/i-17:0/21:0) (SMP0203909)

Organism: Homo sapiens
Category: Metabolic

## Description
Cardiolipin (CL) is an important component of the inner mitochondrial membrane where it constitutes about 20% of the total lipid composition. It is essential for the optimal function of numerous enzymes that are involved in mitochondrial energy metabolism (Wikipedia). Cardiolipin biosynthesis occurs mainly in the mitochondria, but there also exists an alternative synthesis route for CDP-diacylglycerol that takes place in the endoplasmic reticulum. This second route may supplement this pathway. All membrane-localized enzymes are coloured dark green in the image. First, dihydroxyacetone phosphate (or glycerone phosphate) from glycolysis is used by the cytosolic enzyme glycerol-3-phosphate dehydrogenase [NAD(+)] to synthesize sn-glycerol 3-phosphate. Second, the mitochondrial outer membrane enzyme glycerol-3-phosphate acyltransferase esterifies an acyl-group to the sn-1 position of sn-glycerol 3-phosphate to form 1-acyl-sn-glycerol 3-phosphate (lysophosphatidic acid or LPA). Third, the enzyme 1-acyl-sn-glycerol-3-phosphate acyltransferase converts LPA into phosphatidic acid (PA or 1,2-diacyl-sn-glycerol 3-phosphate) by esterifying an acyl-group to the sn-2 position of the glycerol backbone. PA is then transferred to the inner mitochondrial membrane to continue cardiolipin synthesis. Fourth, magnesium-dependent phosphatidate cytidylyltransferase catalyzes the conversion of PA into CDP-diacylglycerol. Fifth, CDP-diacylglycerol--glycerol-3-phosphate 3-phosphatidyltransferase synthesizes phosphatidylglycerophosphate (PGP). Sixth, phosphatidylglycerophosphatase and protein-tyrosine phosphatase dephosphorylates PGP to form phosphatidylglycerol (PG). Last, cardiolipin synthase catalyzes the synthesis of cardiolipin by transferring a phosphatidyl group from a second CDP-diacylglycerol to PG. It requires a divalent metal cation cofactor.

## References
PMID 16678169, PMID 21173190, PMID 22409430, PMID 18238778, PMID 24549054, PMID 7772607, PMID 14702039, PMID 17974005